One subsystem of 28131.7 (emmamglass/PATHGENN), a genome-scale metabolic model of Prevotella intermedia: 4 reactions and 11 genes.
The model file names no subsystems; reactions are grouped by the subsystem or pathway that their identifiers have in BiGG, VMH, KEGG or MetaCyc, so a group may be only a fragment of its pathway.
The model names genes by KEGG entries, such as ccn:H924_01520. These are probably homologs, not this organism's own genes.

1. ATP:carbamate phosphotransferase, EC 2.7.2.2
   Carbamate + ATP <=> ADP + Carbamoylphosphate  (cytosol)
   Genes: ccn:H924_01520 or pit:PIN17_A1327 or pit:PIN17_A1328 or haxi:HAALTHF_04080n

2. ammonia:ferricytochrome-c oxidoreductase, EC 1.7.2.2
   6 Cytochrome c3+ + 2 H2O + NH3 <=> Nitrite + 6 Cytochrome c2+ + 7 H+  (cytosol)
   Genes: pit:PIN17_A1457 or adp:NCTC12871_01190 or pit:PIN17_A1458

3. Hydroxylamine Reductase (Nadh), EC 1.7.1.10, 1.7.99.1
   Hydroxylamine + NADH + 2 H+ => H2O + NAD + NH3  (cytosol)
   Genes: mew:MSWAN_2151 or pit:PIN17_A1463

4. reduced ferredoxin:dinitrogen oxidoreductase (ATP-hydrolysing), EC 1.18.6.1
   N2 + 16 H2O + 16 ATP + 8 Reducedferredoxin <=> 16 ADP + 16 Phosphate + 2 NH3 + 6 H+ + 8 Oxidizedferredoxin + H2  (cytosol)
   Genes: cki:Calkr_1798 or taci:TDSAC_1033

Genes: ccn:H924_01520, pit:PIN17_A1327, pit:PIN17_A1328, haxi:HAALTHF_04080n, pit:PIN17_A1457, adp:NCTC12871_01190, pit:PIN17_A1458, mew:MSWAN_2151, pit:PIN17_A1463, cki:Calkr_1798, taci:TDSAC_1033

Subsystem: Nitrogen metabolism